# De Novo Triacylglycerol Biosynthesis TG(24:1(15Z)/14:0/24:1(15Z)) (SMP0023777, PW024652)

Organism: Homo sapiens
Category: Metabolic

## Description
A triglyceride (TG, triacylglycerol, TAG, or triacylglyceride) is an ester derived from glycerol and three fatty acids. Triglycerides are the main constituents of body fat in humans and other animals, as well as vegetable fat. They are also present in the blood to enable the bidirectional transference of adipose fat and blood glucose from the liver, and are a major component of human skin oils. (Wikipedia) De novo biosynthesis of triglycerides is also known as the phosphatidic acid pathway, and it is mainly associated with the liver and adipose tissue. All membrane-localized enzymes are coloured dark green in the image. First, dihydroxyacetone phosphate (or glycerone phosphate) from glycolysis is used by the cytosolic enzyme glycerol-3-phosphate dehydrogenase [NAD(+)] to synthesize sn-glycerol 3-phosphate. Second, the mitochondrial outer membrane enzyme glycerol-3-phosphate acyltransferase esterifies an acyl-group to the sn-1 position of sn-glycerol 3-phosphate to form 1-acyl-sn-glycerol 3-phosphate (lysophosphatidic acid or LPA). The next three steps are localized to the endoplasmic reticulum membrane. The enzyme 1-acyl-sn-glycerol-3-phosphate acyltransferase converts LPA into phosphatidic acid (1,2-diacyl-sn-glycerol 3-phosphate) by esterifying an acyl-group to the sn-2 position of the glycerol backbone. Next, magnesium-dependent phosphatidate phosphatase catalyzes the conversion of phosphatidic acid into diacylglycerol. Last, the enzyme diacylglycerol O-acyltransferase synthesizes triacylglycerol from diacylglycerol and a fatty acyl-CoA.

## Proteins
Glycerol-3-phosphate acyltransferase 1, mitochondrial (GPAM, Q9HCL2); Glycerol-3-phosphate dehydrogenase [NAD(+)], cytoplasmic (GPD1, P21695); 1-acyl-sn-glycerol-3-phosphate acyltransferase alpha (AGPAT1, Q99943); Diacylglycerol O-acyltransferase 1 (DGAT1, O75907); Phosphatidate phosphatase LPIN1 (LPIN1, Q14693)

## Metabolites
Coenzyme A; DG(24:1(15Z)/14:0/0:0); Dihydroxyacetone phosphate; Glycerol 3-phosphate; Hydrogen Ion; LPA(24:1(15Z)/0:0); NAD; NADH; Nervonoyl-CoA; PA(24:1(15Z)/14:0); Phosphate; TG(24:1(15Z)/14:0/24:1(15Z)); Tetradecanoyl-CoA; Water

## Reactions
1. NADH + Dihydroxyacetone phosphate + Hydrogen Ion => NAD + Glycerol 3-phosphate; catalyst: Glycerol-3-phosphate dehydrogenase [NAD(+)], cytoplasmic (GPD1)
2. Nervonoyl-CoA + Glycerol 3-phosphate => Coenzyme A + LPA(24:1(15Z)/0:0); catalyst: Glycerol-3-phosphate acyltransferase 1, mitochondrial (GPAM)
3. Tetradecanoyl-CoA + LPA(24:1(15Z)/0:0) => Coenzyme A + PA(24:1(15Z)/14:0); catalyst: 1-acyl-sn-glycerol-3-phosphate acyltransferase alpha (AGPAT1)
4. Water + PA(24:1(15Z)/14:0) => DG(24:1(15Z)/14:0/0:0) + Phosphate; catalyst: Phosphatidate phosphatase LPIN1 (LPIN1)
5. DG(24:1(15Z)/14:0/0:0) + Nervonoyl-CoA => Coenzyme A + TG(24:1(15Z)/14:0/24:1(15Z)); catalyst: Diacylglycerol O-acyltransferase 1 (DGAT1)

## Linked pathways
Glycolysis via Dihydroxyacetone phosphate

## References
PMID 18238778, PMID 21873652, PMID 16214399, PMID 8944226, PMID 24549054, PMID 7772607, PMID 14702039, PMID 17974005